A KEGG organism pathway
Organism: Blochmannia endosymbiont of Polyrhachis (Hedomyrma) turneri 675 (Prokaryotes > Bacteria > Enterobacteria > Blochmanniella)
Projected from a reference pathway through KEGG orthologs, so not all of it need apply to this organism.

## Reaction sequence 1 (genes listed for only part of it)
(1) L-Glutamyl-tRNA(Glu) => (S)-4-Amino-5-oxopentanoate. Reaction R04109. No gene is listed for this step.
(2) (S)-4-Amino-5-oxopentanoate => 5-Aminolevulinate. Reaction R02272. No gene is listed for this step.
(3) 5-Aminolevulinate => Porphobilinogen. Reaction R00036. No gene is listed for this step.
(4) Porphobilinogen => Hydroxymethylbilane. 4 Porphobilinogen + H2O <=> Hydroxymethylbilane + 4 Ammonia (R00084, EC 2.5.1.61). Catalysed by hydroxymethylbilane synthase: hemC (BTURN675_579).
(5) Hydroxymethylbilane => Uroporphyrinogen III. Hydroxymethylbilane <=> Uroporphyrinogen III + H2O (R03165, EC 4.2.1.75). Catalysed by uroporphyrinogen-III synthase: hemD (BTURN675_580).
(6) Uroporphyrinogen III => Precorrin 2. 2 S-Adenosyl-L-methionine + Uroporphyrinogen III <=> 2 S-Adenosyl-L-homocysteine + Precorrin 2 (R03194, EC 2.1.1.107). Catalysed by uroporphyrin-III C-methyltransferase / precorrin-2 dehydrogenase / sirohydrochlorin ferrochelatase: cysG (BTURN675_156).
(7) Precorrin 2 => Sirohydrochlorin. Precorrin 2 + NAD+ <=> Sirohydrochlorin + NADH + H+ (R03947, EC 1.3.1.76). Catalysed by uroporphyrin-III C-methyltransferase / precorrin-2 dehydrogenase / sirohydrochlorin ferrochelatase: cysG.
(8) Sirohydrochlorin => Siroheme. Siroheme + 2 H+ <=> Fe2+ + Sirohydrochlorin (R02864, EC 4.99.1.4). Catalysed by uroporphyrin-III C-methyltransferase / precorrin-2 dehydrogenase / sirohydrochlorin ferrochelatase: cysG.

## Further reactions
* L-Glutamate => L-Glutamyl-tRNA(Glu). tRNA(Glu) + L-Glutamate + ATP <=> L-Glutamyl-tRNA(Glu) + Diphosphate + AMP (R05578, EC 6.1.1.17). Catalysed by glutamyl-tRNA synthetase: gltX (BTURN675_500).
* Fe2+ => Fe3+. Oxygen + 4 Fe2+ + 4 H+ <=> 4 Fe3+ + 2 H2O (R00078, EC 1.16.3.1). Catalysed by bacterioferritin: bfr (BTURN675_184).
* Heme => Heme O. Heme + H2O + trans,trans-Farnesyl diphosphate <=> Heme O + Diphosphate (R07411, EC 2.5.1.141). Catalysed by heme o synthase: cyoE (BTURN675_230).

The pathway described above: Porphyrin metabolism - Blochmannia endosymbiont of Polyrhachis (Hedomyrma) turneri 675
KEGG pathway bed00860
Class: Metabolism > Metabolism of cofactors and vitamins
